Cardiolipin Biosynthesis CL(14:0/16:0/18:1(9Z)/20:1(11Z)) (SMP0096564, PW097587)

Organism: Drosophila melanogaster
Category: Metabolic

Description:
Cardiolipin (CL) is an important component of the inner mitochondrial membrane where it constitutes about 20% of the total lipid composition. It is essential for the optimal function of numerous enzymes that are involved in mitochondrial energy metabolism (Wikipedia). Cardiolipin biosynthesis occurs mainly in the mitochondria, but there also exists an alternative synthesis route for CDP-diacylglycerol that takes place in the endoplasmic reticulum. This second route may supplement this pathway. All membrane-localized enzymes are coloured dark green in the image. First, dihydroxyacetone phosphate (or glycerone phosphate) from glycolysis is used by the cytosolic enzyme glycerol-3-phosphate dehydrogenase [NAD(+)] to synthesize sn-glycerol 3-phosphate. Second, the mitochondrial outer membrane enzyme glycerol-3-phosphate acyltransferase esterifies an acyl-group to the sn-1 position of sn-glycerol 3-phosphate to form 1-acyl-sn-glycerol 3-phosphate (lysophosphatidic acid or LPA). Third, the enzyme 1-acyl-sn-glycerol-3-phosphate acyltransferase converts LPA into phosphatidic acid (PA or 1,2-diacyl-sn-glycerol 3-phosphate) by esterifying an acyl-group to the sn-2 position of the glycerol backbone. PA is then transferred to the inner mitochondrial membrane to continue cardiolipin synthesis. Fourth, magnesium-dependent phosphatidate cytidylyltransferase catalyzes the conversion of PA into CDP-diacylglycerol. Fifth, CDP-diacylglycerol--glycerol-3-phosphate 3-phosphatidyltransferase synthesizes phosphatidylglycerophosphate (PGP). Sixth, phosphatidylglycerophosphatase and protein-tyrosine phosphatase dephosphorylates PGP to form phosphatidylglycerol (PG). Last, cardiolipin synthase catalyzes the synthesis of cardiolipin by transferring a phosphatidyl group from a second CDP-diacylglycerol to PG. It requires a divalent metal cation cofactor.

Steps:
1. NADH + Dihydroxyacetone phosphate + Hydrogen Ion => NAD + Glycerol 3-phosphate; catalyst: Glycerol-3-phosphate dehydrogenase [NAD(+)], cytoplasmic (Gpdh)
2. Tetradecanoyl-CoA + Glycerol 3-phosphate => Coenzyme A + LPA(14:0/0:0); catalyst: BcDNA.GH07066 (mino)
3. Palmityl-CoA + LPA(14:0/0:0) => Coenzyme A + PA(14:0/16:0); catalyst: 1-acyl-sn-glycerol-3-phosphate acyltransferase (Agpat1)
4. Transport: PA(14:0/16:0) [Mitochondrial Outer Membrane] => PA(14:0/16:0) [Mitochondrial Inner Membrane]
5. Cytidine triphosphate + PA(14:0/16:0) => CDP-DG(14:0/16:0) + Pyrophosphate; catalyst: Phosphatidate cytidylyltransferase (CdsA-RA); EC 2.7.7.41
6. CDP-DG(14:0/16:0) + Glycerol 3-phosphate => PGP(14:0/16:0) + Cytidine monophosphate; catalyst: CDP-diacylglycerol--glycerol-3-phosphate 3-phosphatidyltransferase (PL D); EC 2.7.8.5
7. PGP(14:0/16:0) + Water => PG(14:0/16:0) + Phosphate; catalyst: Phosphatidylglycerophosphatase and protein-tyrosine phosphatase 1 (PTPMT1)
8. CDP-DG(18:1(9Z)/20:1(11Z)) + PG(14:0/16:0) => Cytidine monophosphate + CL(14:0/16:0/18:1(9Z)/20:1(11Z)); catalyst: Probable cardiolipin synthase (CMP-forming) (CLS)

Linked pathways:
Glycolysis via Dihydroxyacetone phosphate

Proteins:
Phosphatidate cytidylyltransferase (CdsA-RA, B6IDT4); BcDNA.GH07066 (mino, Q9Y137); 1-acyl-sn-glycerol-3-phosphate acyltransferase (Agpat1, Q9VYJ4); Glycerol-3-phosphate dehydrogenase [NAD(+)], cytoplasmic (Gpdh, Q9VML0); CDP-diacylglycerol--glycerol-3-phosphate 3-phosphatidyltransferase (PL D, Q9VE36); Phosphatidylglycerophosphatase and protein-tyrosine phosphatase 1 (PTPMT1, Q9VCI6); Probable cardiolipin synthase (CMP-forming) (CLS, Q9VBN4)

Metabolites:
CDP-DG(14:0/16:0); CDP-DG(18:1(9Z)/20:1(11Z)); CL(14:0/16:0/18:1(9Z)/20:1(11Z)); Coenzyme A; Cytidine monophosphate; Cytidine triphosphate; Dihydroxyacetone phosphate; Glycerol 3-phosphate; Hydrogen Ion; LPA(14:0/0:0); NAD; NADH; PA(14:0/16:0); PG(14:0/16:0); PGP(14:0/16:0); Palmityl-CoA; Phosphate; Pyrophosphate; Tetradecanoyl-CoA; Water

References:
PMID 21676256, PMID 22409430